Cofactor and Prosthetic Group Biosynthesis in an organism or community that the file does not name
Subsystem of EcuniculiGBM1 (maureencarey/paradigm), a genome-scale metabolic model of an organism or community that the file does not name. It holds 34 reactions and 25 genes.
The model file names no subsystems; reactions are grouped by the subsystem or pathway that their identifiers have in BiGG, VMH, KEGG or MetaCyc, so a group may be only a fragment of its pathway.

- D-Erythrose 4-phosphate + H2O + Nicotinamide adenine dinucleotide -> 4-Phospho-D-erythronate + 2 H+ + Nicotinamide adenine dinucleotide - reduced in the cytosol. Erythrose 4-phosphate dehydrogenase (EC 1.2.1.72), encoded by ECU07_0800-t26_1-p1.
- ATP + L-Glutamate + TRNA (Glu) -> AMP + L-Glutamyl-tRNA(Glu) + Diphosphate in the cytosol. Glutamyl-tRNA synthetase (EC 6.1.1.24, 6.1.1.17), encoded by ECU02_1210-t26_1-p1.
- Oxidized glutathione + H+ + Nicotinamide adenine dinucleotide phosphate - reduced -> 2 Reduced glutathione + Nicotinamide adenine dinucleotide phosphate in the cytosol. Glutathione oxidoreductase (EC 1.8.1.7), encoded by ECU05_1380-t26_1-p1.
- ATP + H+ + MoaD Protein with carboxylate -> MoaD Protein with bound AMP + Diphosphate in the cytosol. Molybdopterin synthase sulfurylase, encoded by ECU02_1340-t26_1-p1 or ECU03_1290-t26_1-p1.
- IscS with bound sulfur + MoaD Protein with bound AMP + Nicotinamide adenine dinucleotide - reduced -> AMP + IscS sulfur acceptor protein + MoaD Protein with thiocarboxylate + Nicotinamide adenine dinucleotide in the cytosol. MoaD sulfuration (nadh, assumed), encoded by ECU11_1770-t26_1-p1.
- L-Cysteine + IscS sulfur acceptor protein -> L-Alanine + IscS with bound sulfur in the cytosol. ISC Cysteine desulfuration, encoded by ECU11_1770-t26_1-p1.
- L-Alanine + Pimeloyl-[acyl-carrier protein] -> 8-Amino-7-oxononanoate + Acyl carrier protein + CO2 in the cytosol. 8-amino-7-oxononanoate synthase (EC 2.3.1.47), encoded by ECU05_0730-t26_1-p1.
- L-Alanine + H+ + Pimeloyl-CoA -> 8-Amino-7-oxononanoate + CO2 + Coenzyme A in the cytosol. 8-amino-7-oxononanoate synthase (EC 2.3.1.47), encoded by ECU05_0730-t26_1-p1.
- L-Alanine + Pyridoxal 5'-phosphate -> Pyridoxamine 5'-phosphate + Pyruvate in the cytosol. Alanine transaminase, encoded by ECU01_0190-t26_1-p1 or ECU01_1420-t26_1-p1.
- Glyceraldehyde 3-phosphate + H+ + Pyruvate -> CO2 + 1-deoxy-D-xylulose 5-phosphate in the cytosol. 1-deoxy-D-xylulose 5-phosphate synthase (EC 2.2.1.7), encoded by ECU04_1160-t26_1-p1.
- ATP + L-Cysteine + 1-deoxy-D-xylulose 5-phosphate + L-Tyrosine -> 4-Hydroxy-benzyl alcohol + 4-Methyl-5-(2-phosphoethyl)-thiazole + L-Alanine + AMP + CO2 + H2O + H+ + Diphosphate in the cytosol. Thiazole phosphate synthesis, encoded by ECU03_0930-t26_1-p1 or ECU11_1770-t26_1-p1.
- ATP + Dehydroglycine + 1-deoxy-D-xylulose 5-phosphate + H+ + IscS with bound sulfur + Nicotinamide adenine dinucleotide phosphate - reduced -> 4-Methyl-5-(2-phosphoethyl)-thiazole + AMP + CO2 + 2 H2O + IscS sulfur acceptor protein + Nicotinamide adenine dinucleotide phosphate + Diphosphate in the cytosol. Thiazole phosphate synthesis, encoded by ECU11_1770-t26_1-p1.
- Flavin adenine dinucleotide reduced + 2 Fe2+ + 2 IscS with bound sulfur + IscU scaffold protein -> Flavin adenine dinucleotide oxidized + 6 H+ + 2 IscS sulfur acceptor protein + IscU with bound [2Fe-2S] cluster in the cytosol. ISC [2Fe-2S] Synthesis, encoded by (ECU01_0510-t26_1-p1 and ECU11_1770-t26_1-p1) or ECU01_0510-t26_1-p1 or ECU11_1770-t26_1-p1.
- Flavin adenine dinucleotide reduced + 2 Fe2+ + 2 IscS with bound sulfur + IscU with bound [2Fe-2S] cluster -> Flavin adenine dinucleotide oxidized + 6 H+ + 2 IscS sulfur acceptor protein + IscU with two bound [2Fe-2S] clusters in the cytosol. ISC [2Fe-2S] Synthesis II, encoded by (ECU01_0510-t26_1-p1 and ECU11_1770-t26_1-p1) or ECU01_0510-t26_1-p1 or ECU11_1770-t26_1-p1.
- Flavin adenine dinucleotide reduced + 2 H+ + IscU with two bound [2Fe-2S] clusters -> Flavin adenine dinucleotide oxidized + IscU with bound [4Fe-4S] cluster in the cytosol. ISC [4Fe-4S] Reduction, encoded by ECU01_0510-t26_1-p1.
- 4 H+ + IscU with bound [4Fe-4S] cluster -> [4Fe-4S] iron-sulfur cluster + IscU scaffold protein in the cytosol. ISC [4Fe-4S] Transfer, encoded by ECU01_0510-t26_1-p1.
- [2Fe-1S] desulfurated iron-sulfur cluster + IscS with bound sulfur + IscU scaffold protein -> 4 H+ + IscS sulfur acceptor protein + IscU with bound [2Fe-2S] cluster in the cytosol. ISC [2Fe-2S] regeneration, encoded by (ECU01_0510-t26_1-p1 and ECU11_1770-t26_1-p1) or ECU01_0510-t26_1-p1 or ECU11_1770-t26_1-p1.
- 4 H+ + IscU with bound [2Fe-2S] cluster -> [2Fe-2S] iron-sulfur cluster + IscU scaffold protein in the cytosol. ISC [2Fe-2S] Transfer, encoded by ECU01_0510-t26_1-p1.
- ATP + Nicotinamide adenine dinucleotide -> ADP + H+ + Nicotinamide adenine dinucleotide phosphate in the cytosol. NAD kinase (EC 2.7.1.23), encoded by ECU07_1050-t26_1-p1.
- Beta-Alanine + ATP + (R)-Pantoate -> AMP + H+ + (R)-Pantothenate + Diphosphate in the cytosol. Pantothenate synthase (EC 6.3.2.1), encoded by ECU03_1270-t26_1-p1.
- H+ + Nicotinamide adenine dinucleotide phosphate - reduced + Riboflavin -> Nicotinamide adenine dinucleotide phosphate + Reduced riboflavin in the cytosol. Flavin reductase (EC 1.5.1.41, 1.5.1.30), encoded by ECU05_0240-t26_1-p1.
- FMN + H+ + Nicotinamide adenine dinucleotide phosphate - reduced -> Reduced FMN + Nicotinamide adenine dinucleotide phosphate in the cytosol. FMN reductase (EC 1.5.1.39, 1.5.1.-, 1.5.1.38), encoded by ECU05_0240-t26_1-p1.
- Isopentenyl diphosphate -> Dimethylallyl diphosphate in the cytosol. Isopentenyl-diphosphate D-isomerase (EC 5.3.3.2), encoded by ECU02_0230-t26_1-p1.
- Dimethylallyl diphosphate + Isopentenyl diphosphate -> Geranyl diphosphate + Diphosphate in the cytosol. Dimethylallyltranstransferase (EC 2.5.1.1), encoded by ECU11_1810-t26_1-p1.
- Geranyl diphosphate + Isopentenyl diphosphate -> Farnesyl diphosphate + Diphosphate in the cytosol. Geranyltranstransferase (EC 2.5.1.10), encoded by ECU09_1870-t26_1-p1 or ECU11_1810-t26_1-p1.
- Farnesyl diphosphate + 8 Isopentenyl diphosphate -> 8 Diphosphate + Undecaprenyl diphosphate in the cytosol. Undecaprenyl diphosphate synthase (EC 2.5.1.31), encoded by ECU09_1870-t26_1-p1.
- D-Alanine + Pyridoxal 5'-phosphate -> Pyridoxamine 5'-phosphate + Pyruvate in the cytosol. D-alanine transaminase, encoded by ECU01_0190-t26_1-p1 or ECU01_1420-t26_1-p1.
- 7,8-Dihydrofolate + H+ + Nicotinamide adenine dinucleotide phosphate - reduced -> Nicotinamide adenine dinucleotide phosphate + 5,6,7,8-Tetrahydrofolate in the cytosol. Dihydrofolate reductase (EC 1.5.1.3), encoded by ECU01_0180-t26_1-p1 or ECU01_1450-t26_1-p1 or ECU08_0080-t26_1-p1.
- Flavin adenine dinucleotide oxidized + H+ + Nicotinamide adenine dinucleotide phosphate - reduced -> Flavin adenine dinucleotide reduced + Nicotinamide adenine dinucleotide phosphate in the cytosol. FAD reductase (EC 1.5.1.45, 1.5.1.30), encoded by ECU05_0240-t26_1-p1.
- ATP + L-Cysteine + L-Glutamate -> ADP + Gamma-L-Glutamyl-L-cysteine + H+ + Phosphate in the cytosol. Gamma-glutamylcysteine synthetase (EC 6.3.2.2), encoded by ECU05_1240-t26_1-p1.
- 2-Demethylmenaquinol 8 + S-Adenosyl-L-methionine -> S-Adenosyl-L-homocysteine + H+ + Menaquinol 8 in the cytosol. S-adenosylmethione:2-demthylmenaquinole methyltransferase (menaquinone 8) (EC 2.1.1.163), encoded by ECU09_1500-t26_1-p1.
- 2-Amino-4-hydroxy-6-(erythro-1,2,3-trihydroxypropyl)dihydropteridine triphosphate + H2O -> Dihydroneopterin monophosphate + H+ + Diphosphate in the cytosol. Dihydroneopterin triphosphate pyrophosphatase (EC 3.6.1.67), encoded by ECU07_1130-t26_1-p1.
- Dihydroneopterin monophosphate + H2O -> Dihydroneopterin + Phosphate in the cytosol. Dihydroneopterin monophosphate dephosphorylase (EC 3.6.1.-), encoded by ECU07_1130-t26_1-p1.
- H2O + Nicotinamide adenine dinucleotide -> AMP + 2 H+ + NMN in the cytosol. NAD diphosphatase (EC 3.6.1.22, 3.6.1.9), encoded by ECU05_1530-t26_1-p1.

Genes: ECU07_0800-t26_1-p1, ECU02_1210-t26_1-p1, ECU05_1380-t26_1-p1, ECU01_0510-t26_1-p1, ECU11_1770-t26_1-p1, ECU02_1340-t26_1-p1, ECU03_1290-t26_1-p1, ECU07_1050-t26_1-p1, ECU03_1270-t26_1-p1, ECU03_0930-t26_1-p1, ECU05_0730-t26_1-p1, ECU07_1130-t26_1-p1, ECU04_1160-t26_1-p1, ECU05_0240-t26_1-p1, ECU02_0230-t26_1-p1, ECU09_1870-t26_1-p1, ECU01_0190-t26_1-p1, ECU01_1420-t26_1-p1, ECU01_0180-t26_1-p1, ECU01_1450-t26_1-p1, ECU08_0080-t26_1-p1, ECU11_1810-t26_1-p1, ECU05_1240-t26_1-p1, ECU09_1500-t26_1-p1, ECU05_1530-t26_1-p1